Cardiolipin Biosynthesis CL(i-13:0/i-20:0/18:2(9Z,11Z)/i-12:0) (SMP0059508, PW060447)

Organism: Homo sapiens
Category: Disease

Steps
1. NADH + Dihydroxyacetone phosphate + Hydrogen Ion => NAD + Glycerol 3-phosphate; catalysed by Glycerol-3-phosphate dehydrogenase [NAD(+)], cytoplasmic (GPD1)
2. Isotridecanoyl-CoA + Glycerol 3-phosphate => Coenzyme A + LPA(i-13:0/0:0); catalysed by Glycerol-3-phosphate acyltransferase 1, mitochondrial (GPAM)
3. LPA(i-13:0/0:0) + Isoeicosanoyl-CoA => Coenzyme A + PA(i-13:0/i-20:0); catalysed by 1-acyl-sn-glycerol-3-phosphate acyltransferase epsilon (AGPAT5)
4. Cytidine triphosphate + PA(i-13:0/i-20:0) => CDP-DG(i-13:0/i-20:0) + Pyrophosphate; catalysed by Phosphatidate cytidylyltransferase 2 (CDS2); EC 2.7.7.41
5. CDP-DG(i-13:0/i-20:0) + Glycerol 3-phosphate => Cytidine monophosphate + PGP(i-13:0/i-20:0); catalysed by CDP-diacylglycerol--glycerol-3-phosphate 3-phosphatidyltransferase, mitochondrial (PGS1); EC 2.7.8.5
6. Water + PGP(i-13:0/i-20:0) => PG(i-13:0/i-20:0) + Phosphate; catalysed by Phosphatidylglycerophosphatase and protein-tyrosine phosphatase 1 (PTPMT1)
7. CDP-DG(18:2(9Z,11Z)/i-12:0) + PG(i-13:0/i-20:0) => Cytidine monophosphate + CL(i-13:0/i-20:0/18:2(9Z,11Z)/i-12:0); catalysed by Cardiolipin synthase (CRLS1)

Linked pathways
Glycolysis via Dihydroxyacetone phosphate

Proteins
Phosphatidate cytidylyltransferase 2 (CDS2, O95674); Cardiolipin synthase (CRLS1, Q9UJA2); CDP-diacylglycerol--glycerol-3-phosphate 3-phosphatidyltransferase, mitochondrial (PGS1, Q32NB8); Glycerol-3-phosphate acyltransferase 1, mitochondrial (GPAM, Q9HCL2); Glycerol-3-phosphate dehydrogenase [NAD(+)], cytoplasmic (GPD1, P21695); Phosphatidylglycerophosphatase and protein-tyrosine phosphatase 1 (PTPMT1, Q8WUK0); 1-acyl-sn-glycerol-3-phosphate acyltransferase epsilon (AGPAT5, Q9NUQ2)

Metabolites
CDP-DG(18:2(9Z,11Z)/i-12:0); CDP-DG(i-13:0/i-20:0); CL(i-13:0/i-20:0/18:2(9Z,11Z)/i-12:0); Coenzyme A; Cytidine monophosphate; Cytidine triphosphate; Dihydroxyacetone phosphate; Glycerol 3-phosphate; Hydrogen Ion; Isoeicosanoyl-CoA; Isotridecanoyl-CoA; LPA(i-13:0/0:0); NAD; NADH; PA(i-13:0/i-20:0); PG(i-13:0/i-20:0); PGP(i-13:0/i-20:0); Phosphate; Pyrophosphate; Water

Description
Cardiolipin (CL) is an important component of the inner mitochondrial membrane where it constitutes about 20% of the total lipid composition. It is essential for the optimal function of numerous enzymes that are involved in mitochondrial energy metabolism. (Wikipedia) Cardiolipin biosynthesis occurs mainly in the mitochondria, but there also exists an alternative synthesis route for CDP-diacylglycerol that takes place in the endoplasmic reticulum. This second route may supplement this pathway. All membrane-localized enzymes are coloured dark green in the image. First, dihydroxyacetone phosphate (or glycerone phosphate) from glycolysis is used by the cytosolic enzyme glycerol-3-phosphate dehydrogenase [NAD(+)] to synthesize sn-glycerol 3-phosphate. Second, the mitochondrial outer membrane enzyme glycerol-3-phosphate acyltransferase esterifies an acyl-group to the sn-1 position of sn-glycerol 3-phosphate to form 1-acyl-sn-glycerol 3-phosphate (lysophosphatidic acid or LPA). Third, the enzyme 1-acyl-sn-glycerol-3-phosphate acyltransferase converts LPA into phosphatidic acid (PA or 1,2-diacyl-sn-glycerol 3-phosphate) by esterifying an acyl-group to the sn-2 position of the glycerol backbone. PA is then transferred to the inner mitochondrial membrane to continue cardiolipin synthesis. Fourth, magnesium-dependent phosphatidate cytidylyltransferase catalyzes the conversion of PA into CDP-diacylglycerol. Fifth, CDP-diacylglycerol--glycerol-3-phosphate 3-phosphatidyltransferase synthesizes phosphatidylglycerophosphate (PGP). Sixth, phosphatidylglycerophosphatase and protein-tyrosine phosphatase dephosphorylates PGP to form phosphatidylglycerol (PG). Last, cardiolipin synthase catalyzes the synthesis of cardiolipin by transferring a phosphatidyl group from a second CDP-diacylglycerol to PG. It requires a divalent metal cation cofactor. Newly synthesized cardiolipins undergo remodeling, a process carried out by the enzyme tafazzin. A mutated tafazzin gene disrupts this post-synthetic remodeling and causes Barth syndrome (BTHS), an X-linked human disease (PMID: 16973164). BTHS patients seem to lack acyl specificity and consequently, many potential cardiolipin species can exist (PMID: 16226238).

References
PMID 16678169, PMID 21173190, PMID 22409430, PMID 18238778, PMID 16460752, PMID 24549054, PMID 7772607, PMID 14702039, PMID 17974005